Redox Metabolism in Streptomyces alni CGMCC 4 3510
Subsystem of EMBL GEMs Streptomyces alni CGMCC 4 3510, a genome-scale metabolic model of Streptomyces alni CGMCC 4 3510. It holds 5 reactions and 7 genes.
The model file names no subsystems; reactions are grouped by the subsystem or pathway that their identifiers have in BiGG, VMH, KEGG or MetaCyc, so a group may be only a fragment of its pathway.

reaction | equation | compartment | EC | gene rule | PMID
BMNMSHS | Mycothiol (reduced) + Bimane => 2 H+ + Bimane conjugated mycothiol (mtb) | cytosol | - | - | -
Cys-1D-myo-inositol 2-deoxy-D-glucopyranoside synthase | ATP + L-Cysteine + 1D-myo-inositol 2-deoxy-D-glucopyranoside => AMP + 2 H+ + Diphosphate + Cys-1D-myo-inositol 2-deoxy-D-glucopyranoside | cytosol | - | WP_093714898.1 | -
Formyl coa hydrolase | Formyl-CoA + H2O => CoA + Formate + H+ | cytosol | 3.1.2.10 | WP_093717535.1 | -
Peroxidase (multiple substrates) | Hydrogen peroxide + Methanol => Formaldehyde + 2 H2O | cytosol | 1.11.1.7 | WP_093712584.1 | -
Aldehyde dehydrogenase  formaldehyde  NAD | Formaldehyde + H2O + NAD+ => Formate + 2 H+ + NADH | cytosol | 1.2.1.46 | WP_093712181.1 or WP_093712761.1 or WP_093715294.1 or WP_093716900.1 | -

Genes: WP_093712181.1, WP_093712761.1, WP_093715294.1, WP_093716900.1, WP_093714898.1, WP_093717535.1, WP_093712584.1